One subsystem of AGORA2 Enterococcus faecium 1231501, a genome-scale metabolic model of Enterococcus faecium 1231501, version 2.01: 15 reactions and 19 genes.

- N-acetyl-D-glucosamine + ATP -> N-acetyl-D-glucosamine 6-phosphate(2-) + ADP + H+ in the cytosol. N-Acetylglucosamine Kinase (EC 2.7.1.59), no gene assigned.
- N-acetyl-D-glucosamine 6-phosphate(2-) <-> N-Acetyl-D-glucosamine 1-phosphate in the cytosol. Phosphoacetylglucosamine Mutase (EC 5.4.2.3), encoded by WP_002307310.1 or EFRG_RS15330.
- N-Acetyl-D-glucosamine 1-phosphate + H+ + UTP -> Diphosphate + UDP-N-acetyl-alpha-D-glucosamine(2-) in the cytosol. UDP-N-Acetylglucosamine Diphosphorylase (EC 2.7.7.23), encoded by 565658.4.2285_5_4.peg.
- UDP-N-acetyl-alpha-D-glucosamine(2-) <-> UDP-N-acetyl-D-mannosamine in the cytosol. UDP-N-acetylglucosamine 2-epimerase (EC 5.1.3.14), no gene assigned.
- UDP-N-acetyl-D-mannosamine + Undecaprenyl diphospho N-acetyl-glucosamine <-> N-Acetyl-beta-D-mannosaminyl-1,4-N-acetyl-D- glucosaminyldiphosphoundecaprenol + H+ + UDP in the cytosol. beta-1,4-N-acetylmannosaminyltransferase (EC 2.4.1.187), no gene assigned.
- UDP-N-acetyl-alpha-D-glucosamine(2-) <-> UDP-N-acetyl-D-galactosamine(2-) in the cytosol. UDP-N-Acetylglucosamine 4-Epimerase (EC 5.1.3.7), encoded by EFRG_RS13445 or EFRG_RS08930.
- Phosphoenolpyruvate + UDP-N-acetyl-alpha-D-glucosamine(2-) <-> phosphate + UDP-N-acetyl-3-O-(1-carboxyvinyl)-D-glucosamine in the cytosol. UDP-N-acetylglucosamine 1-carboxyvinyltransferase (EC 2.5.1.7), encoded by WP_002289003.1 or EFRG_RS12515 or WP_002391651.1 or EFRG_RS07515.
- N-acetyl-D-glucosamine 6-phosphate(2-) + H2O -> Acetate + D-Glucosamine 6-phosphate in the cytosol. N-Acetylglucosamine-6-Phosphate Deacetylase (EC 3.5.1.25), encoded by nagA or EFRG_RS11325.
- D-Glucosamine 6-phosphate + H2O -> D-Fructose 6-phosphate + Ammonium in the cytosol. Glucosamine-6-Phosphate Deaminase (EC 3.5.99.6), encoded by EFRG_RS14235 or nagB.
- D-Fructose 6-phosphate + L-glutamine -> D-Glucosamine 6-phosphate + L-glutamate in the cytosol. Glutamine-Fructose-6-Phosphate Transaminase (EC 2.6.1.16), encoded by 565658.4.518.peg.
- N-acetyl-D-mannosamine 6-phosphate(2-) <-> N-acetyl-D-glucosamine 6-phosphate(2-) in the cytosol. N-acetylmannosamine 6-phosphate epimerase (EC 5.1.3.9), encoded by WP_002316285.1 or EFRG_RS10005.
- N-acetyl-D-mannosamine + H2O + Phosphoenolpyruvate -> N-acetylneuraminate + phosphate in the cytosol. N-acetylneuraminate synthase (EC 2.5.1.56, 4.1.3.19), encoded by metK.
- N-acetyl-D-mannosamine + ATP -> N-acetyl-D-mannosamine 6-phosphate(2-) + ADP + H+ in the cytosol. N-Acetyl-D-Mannosamine Kinase (EC 2.7.1.60), encoded by EFRG_RS07535 or WP_002299423.1.
- N-acetyl-D-mannosamine 6-phosphate(2-) + H2O + Phosphoenolpyruvate -> N-Acetylneuraminate 9-phosphate + phosphate in the cytosol. N-Acetylneuraminate 9-Phosphate Pyruvate-Lyase (Pyruvate-Phosphorylating) (EC 2.5.1.57), encoded by metK.
- UDP-glucosamine <-> UDP-galactosamine in the cytosol. UDPglucosamine 4-epimerase, encoded by EFRG_RS08930 or EFRG_RS13445.

Genes: WP_002307310.1, EFRG_RS15330, metK, nagA, EFRG_RS11325, WP_002316285.1, EFRG_RS10005, EFRG_RS07535, WP_002299423.1, EFRG_RS08930, EFRG_RS13445, EFRG_RS14235, nagB, 565658.4.518.peg, WP_002289003.1, EFRG_RS12515, WP_002391651.1, EFRG_RS07515, 565658.4.2285_5_4.peg

Subsystem: Aminosugar metabolism